One subsystem of iECOK1_1307 (pascalaldo/bigg_models_data), a genome-scale metabolic model of an organism or community that the file does not name: 8 reactions and 10 genes.

reaction | equation | compartment | EC | gene rule | PMID
Isocitrate lyase | Isocitrate => Succinate + Glyoxylate | cytosol | 4.1.3.1 | ECOK1_4492 | -
malate synthase | H2O + Glyoxylate + Acetyl-CoA => L-Malate + Coenzyme A + H+ | cytosol | 2.3.3.9 | ECOK1_4491 or ECOK1_3387 | -
malic enzyme (NAD) | L-Malate + Nicotinamide adenine dinucleotide => Pyruvate + CO2 + Nicotinamide adenine dinucleotide - reduced | cytosol | 1.1.1.38, 1.1.1.39 | ECOK1_1636 | -
malic enzyme (NADP) | L-Malate + Nicotinamide adenine dinucleotide phosphate => CO2 + Nicotinamide adenine dinucleotide phosphate - reduced + Pyruvate | cytosol | 1.1.1.40 | ECOK1_2769 | -
inorganic diphosphatase | H2O + Diphosphate => H+ + 2 Phosphate | cytosol | 3.6.1.1 | ECOK1_3123 or ECOK1_4742 or ECOK1_2798 | -
inorganic triphosphatase | H2O + Inorganic triphosphate => H+ + Diphosphate + Phosphate | cytosol | 3.6.1.25 | ECOK1_2798 or ECOK1_3123 | -
phosphoenolpyruvate carboxylase | H2O + CO2 + Phosphoenolpyruvate => Oxaloacetate + H+ + Phosphate | cytosol | 4.1.1.31 | ECOK1_4428 | -
phosphoenolpyruvate carboxykinase | ATP + Oxaloacetate => CO2 + ADP + Phosphoenolpyruvate | cytosol | 4.1.1.49 | ECOK1_3817 | -

Subsystem: Anaplerotic Reactions